Cardiolipin Biosynthesis CL(20:2(11Z,14Z)/16:1(9Z)/20:5(5Z,8Z,11Z,14Z,17Z)/18:1(9Z)) (SMP0495491)

Organism: Homo sapiens
Category: Metabolite Pathway / Metabolic

Description:
Cardiolipin (CL) is an important component of the inner mitochondrial membrane where it constitutes about 20% of the total lipid composition. It is essential for the optimal function of numerous enzymes that are involved in mitochondrial energy metabolism (Wikipedia). Cardiolipin biosynthesis occurs mainly in the mitochondria, but there also exists an alternative synthesis route for CDP-diacylglycerol that takes place in the endoplasmic reticulum. This second route may supplement this pathway. All membrane-localized enzymes are coloured dark green in the image. First, dihydroxyacetone phosphate (or glycerone phosphate) from glycolysis is used by the cytosolic enzyme glycerol-3-phosphate dehydrogenase [NAD(+)] to synthesize sn-glycerol 3-phosphate. Second, the mitochondrial outer membrane enzyme glycerol-3-phosphate acyltransferase esterifies an acyl-group to the sn-1 position of sn-glycerol 3-phosphate to form 1-acyl-sn-glycerol 3-phosphate (lysophosphatidic acid or LPA). Third, the enzyme 1-acyl-sn-glycerol-3-phosphate acyltransferase converts LPA into phosphatidic acid (PA or 1,2-diacyl-sn-glycerol 3-phosphate) by esterifying an acyl-group to the sn-2 position of the glycerol backbone. PA is then transferred to the inner mitochondrial membrane to continue cardiolipin synthesis. Fourth, magnesium-dependent phosphatidate cytidylyltransferase catalyzes the conversion of PA into CDP-diacylglycerol. Fifth, CDP-diacylglycerol--glycerol-3-phosphate 3-phosphatidyltransferase synthesizes phosphatidylglycerophosphate (PGP). Sixth, phosphatidylglycerophosphatase and protein-tyrosine phosphatase dephosphorylates PGP to form phosphatidylglycerol (PG). Last, cardiolipin synthase catalyzes the synthesis of cardiolipin by transferring a phosphatidyl group from a second CDP-diacylglycerol to PG. It requires a divalent metal cation cofactor.

Reactions among these elements:
1. Dihydroxyacetone phosphate + NADH => Glycerol 3-phosphate + NAD; catalysed by Glycerol-3-phosphate dehydrogenase [NAD(+)], cytoplasmic (GPD1)
2. Eicosadienoyl-CoA + Glycerol 3-phosphate => Coenzyme A + LysoPA(20:2(11Z,14Z)/0:0); catalysed by Glycerol-3-phosphate acyltransferase (GPAM)

Proteins:
Glycerol-3-phosphate dehydrogenase [NAD(+)], cytoplasmic (GPD1, P21695); 1-Acyl-sn-glycerol-3-phosphate acyltransferase epsilon (AGPAT5, Q9NUQ2); Phosphatidate cytidylyltransferase 2 (CDS2, O95674); CDP-diacylglycerol--glycerol-3-phosphate 3-phosphatidyltransferase, mitochondrial (PGS1, Q32NB8); Phosphatidylglycerophosphatase and protein-tyrosine phosphatase 1 (PTPMT1, Q8WUK0); Cardiolipin synthase (CRLS1, Q9UJA2); Glycerol-3-phosphate acyltransferase

Genes in the diagram:
GPAM

Metabolites:
Coenzyme A; Cytidine monophosphate; Cytidine triphosphate; Dihydroxyacetone phosphate; Eicosadienoyl-CoA; Glycerol 3-phosphate; Hydrogen Ion; LysoPA(20:2(11Z,14Z)/0:0); NAD; NADH; PA(20:2(11Z,14Z)/16:1(9Z)); Palmitoleyl-CoA; PG(16:0/16:0); Phosphate; Pyrophosphate; Water

References:
PMID 16678169, PMID 21173190, PMID 22409430, PMID 18238778, PMID 24549054, PMID 7772607, PMID 14702039, PMID 17974005